Parageobacillus_toebii_MAG_03_testmultiplegenomes (TheMEMOLab/SalmonMicrobialGenomeAtlas_SMGA): Porphyrin and chlorophyll metabolism
Organism: Parageobacillus toebii
31 reactions and 29 genes.
The model file names no subsystems; reactions are grouped by the subsystem or pathway that their identifiers have in BiGG, VMH, KEGG or MetaCyc, so a group may be only a fragment of its pathway.

1. 5 aminolevulinate hydro lyase adding 5 aminolevulinate and cyclizing porphobilinogen forming, EC 4.2.1.24
   2 5-Amino-4-oxopentanoate -> 2 H2O + H+ + Porphobilinogen  (cytosol)
   Genes: Parageobacillus_toebii_MAG_03__testmultiplegenomes.RAST.CDS.1157

2. porphobilinogen 4 2 carboxyethyl 3 carboxymethylpyrrol 2 ylmethyltransferase hydrolysing, EC 2.5.1.61, 4.3.1.8
   H2O + 4 Porphobilinogen -> 4 Ammonium + Hydroxymethylbilane  (cytosol)
   Genes: Parageobacillus_toebii_MAG_03__testmultiplegenomes.RAST.CDS.718

3. Hydroxymethylbilane hydro lyasecyclizing, EC 4.2.1.75
   Hydroxymethylbilane <-> H2O + Uroporphyrinogen III  (cytosol)
   Genes: Parageobacillus_toebii_MAG_03__testmultiplegenomes.RAST.CDS.1570 or (Parageobacillus_toebii_MAG_03__testmultiplegenomes.RAST.CDS.1158 or Parageobacillus_toebii_MAG_03__testmultiplegenomes.RAST.CDS.719)

4. Uroporphyrinogen III carboxy lyase, EC 4.1.1.37
   4 H+ + Uroporphyrinogen III -> 4 CO2 + Coproporphyrinogen III  (cytosol)
   Genes: Parageobacillus_toebii_MAG_03__testmultiplegenomes.RAST.CDS.2952

5. ATP cobIalamin Co beta adenosyltransferase, EC 2.5.1.17
   ATP + Cob(I)alamin -> Inorganic triphosphate + Adenosylcobalamin  (cytosol)
   Genes: Parageobacillus_toebii_MAG_03__testmultiplegenomes.RAST.CDS.1870 or Parageobacillus_toebii_MAG_03__testmultiplegenomes.RAST.CDS.1457

6. R05223, EC 2.7.8.26
   N1-(alpha-D-ribosyl)-5,6-dimethylbenzimidazole + Adenosine-GDP-cobinamide <-> H+ + GMP + Adenosylcobalamin  (cytosol)
   Genes: Parageobacillus_toebii_MAG_03__testmultiplegenomes.RAST.CDS.1873

7. S 4 Amino 5 oxopentanoate 4 5 aminomutase, EC 5.4.3.8
   5-Amino-4-oxopentanoate <-> L-Glutamate 1-semialdehyde  (cytosol)
   Genes: Parageobacillus_toebii_MAG_03__testmultiplegenomes.RAST.CDS.3040 or Parageobacillus_toebii_MAG_03__testmultiplegenomes.RAST.CDS.1156

8. S Adenosyl L methionine uroporphyrin III C methyltransferase, EC 4.99.1.4
   2 H+ + Siroheme <-> Fe2+ + Sirohydrochlorin  (cytosol)
   Genes: Parageobacillus_toebii_MAG_03__testmultiplegenomes.RAST.CDS.2119

9. sirohydrochlorin cobalt lyase, EC 4.99.1.3
   Sirohydrochlorin + Co2+ <-> 2 H+ + Cobalt-precorrin-2  (cytosol)
   Genes: Parageobacillus_toebii_MAG_03__testmultiplegenomes.RAST.CDS.1254

10. S adenosyl L methionine cobalt factor II C20 methyltransferase, EC 2.1.1.151
   S-Adenosyl-L-methionine + Cobalt-precorrin-2 <-> H+ + S-Adenosyl-L-homocysteine + Cobalt-factor III  (cytosol)
   Genes: Parageobacillus_toebii_MAG_03__testmultiplegenomes.RAST.CDS.2823

11. R05809, EC 2.1.1.131
   S-Adenosyl-L-methionine + Cobalt-precorrin 3 <-> S-Adenosyl-L-homocysteine + Cobalt-precorrin 4  (cytosol)
   Genes: Parageobacillus_toebii_MAG_03__testmultiplegenomes.RAST.CDS.1255

12. cobalt precorrin 4 methyltransferase, EC 2.1.1.133
   S-Adenosyl-L-methionine + Cobalt-precorrin 4 <-> H+ + S-Adenosyl-L-homocysteine + Cobalt-precorrin 5  (cytosol)
   Genes: Parageobacillus_toebii_MAG_03__testmultiplegenomes.RAST.CDS.2822

13. cobalt precorrin 5A acylhydrolase, EC 3.7.1.12
   H2O + Cobalt-precorrin 5 <-> Acetaldehyde + copre5b  (cytosol)
   Genes: Parageobacillus_toebii_MAG_03__testmultiplegenomes.RAST.CDS.2821

14. protoporphyrinogen IX oxygen oxidoreductase, EC 1.3.3.4
   3 O2 + 2 Protoporphyrinogen IX -> 6 H2O + 2 Protoporphyrin  (cytosol)
   Genes: Parageobacillus_toebii_MAG_03__testmultiplegenomes.RAST.CDS.2950

15. S Adenosyl L methionine uroporphyrin III C methyltransferase, EC 1.3.1.76
   NAD+ + Dihydrosirohydrochlorin -> 2 H+ + NADH + Sirohydrochlorin  (cytosol)
   Genes: unknown gene

16. Nicotinate nucleotide dimethylbenzimidazole phospho D ribosyltransferase, EC 2.4.2.21
   Nicotinate D-ribonucleotide + 5,6-Dimethylbenzimidazole <-> H+ + Nicotinate + N1-(5-Phospho-alpha-D-ribosyl)-5,6-dimethylbenzimidazole  (cytosol)
   Genes: Parageobacillus_toebii_MAG_03__testmultiplegenomes.RAST.CDS.1455 or Parageobacillus_toebii_MAG_03__testmultiplegenomes.RAST.CDS.1454

17. R04594, EC 3.1.3.73
   H2O + N1-(5-Phospho-alpha-D-ribosyl)-5,6-dimethylbenzimidazole -> Phosphate + N1-(alpha-D-ribosyl)-5,6-dimethylbenzimidazole  (cytosol)
   Genes: unknown gene

18. Uroporphyrinogen I carboxy lyase, EC 4.1.1.37
   4 H+ + Uroporphyrinogen I(8-) -> 4 CO2 + Coproporphyrinogen I  (cytosol)
   Genes: Parageobacillus_toebii_MAG_03__testmultiplegenomes.RAST.CDS.2952

19. ATP cobIyrinic acid a c diamide Cobeta adenosyltransferase, EC 2.5.1.17
   ATP + H+ + Cob(I)yrinate a,c diamide -> Inorganic triphosphate + Adenosyl cobyrinate diamide  (cytosol)
   Genes: Parageobacillus_toebii_MAG_03__testmultiplegenomes.RAST.CDS.1870 or Parageobacillus_toebii_MAG_03__testmultiplegenomes.RAST.CDS.1457

20. R05225, EC 6.3.5.10
   4 ATP + 4 H2O + 4 L-Glutamine + Adenosyl cobyrinate diamide -> 4 H+ + 4 ADP + 4 Phosphate + 4 L-Glutamate + Adenosyl-cobyric acid  (cytosol)
   Genes: Parageobacillus_toebii_MAG_03__testmultiplegenomes.RAST.CDS.1453 or Parageobacillus_toebii_MAG_03__testmultiplegenomes.RAST.CDS.2819

21. adenosylcobinamide amidohydrolase, EC 3.5.1.90
   Adenosyl-cobyric acid + 1-Aminopropan-2-ol <-> H2O + Adenosyl cobinamide  (cytosol)
   Genes: Parageobacillus_toebii_MAG_03__testmultiplegenomes.RAST.CDS.2155 or Parageobacillus_toebii_MAG_03__testmultiplegenomes.RAST.CDS.1877

22. R05221, EC 2.7.1.156
   ATP + Adenosyl cobinamide -> H+ + ADP + Adenosyl cobinamide phosphate  (cytosol)
   Genes: Parageobacillus_toebii_MAG_03__testmultiplegenomes.RAST.CDS.1874

23. R05222, EC 2.7.7.62
   GTP + Adenosyl cobinamide phosphate -> H+ + Diphosphate + Adenosine-GDP-cobinamide  (cytosol)
   Genes: Parageobacillus_toebii_MAG_03__testmultiplegenomes.RAST.CDS.1874

24. R06558, EC 2.7.1.156
   GTP + Adenosyl cobinamide -> H+ + GDP + Adenosyl cobinamide phosphate  (cytosol)
   Genes: Parageobacillus_toebii_MAG_03__testmultiplegenomes.RAST.CDS.1874

25. adenosylcobyric acid R 1 aminopropan 2 yl phosphate ligase, EC 6.3.1.10
   ATP + Adenosyl-cobyric acid + D-1-Aminopropan-2-ol O-phosphate -> H+ + ADP + Phosphate + Adenosyl cobinamide phosphate  (cytosol)
   Genes: Parageobacillus_toebii_MAG_03__testmultiplegenomes.RAST.CDS.1876

26. adenosylcobyric acid R 1 aminopropan 2 ol ligase ADP forming, EC 6.3.1.10
   ATP + Adenosyl-cobyric acid + 1-Aminopropan-2-ol -> H+ + ADP + Phosphate + Adenosyl cobinamide  (cytosol)
   Genes: Parageobacillus_toebii_MAG_03__testmultiplegenomes.RAST.CDS.1876

27. L threonine O 3 phosphate carboxy lyase, EC 4.1.1.81
   H+ + L-Threonine O-3-phosphate -> CO2 + D-1-Aminopropan-2-ol O-phosphate  (cytosol)
   Genes: Parageobacillus_toebii_MAG_03__testmultiplegenomes.RAST.CDS.1875

28. ATP cobinamide Cobeta adenosyltransferase, EC 2.5.1.17
   ATP + H+ + Cobinamide -> Inorganic triphosphate + Adenosyl cobinamide  (cytosol)
   Genes: Parageobacillus_toebii_MAG_03__testmultiplegenomes.RAST.CDS.1870 or Parageobacillus_toebii_MAG_03__testmultiplegenomes.RAST.CDS.1457 or Parageobacillus_toebii_MAG_03__testmultiplegenomes.RAST.CDS.1457

29. protoheme IX farnesyltransferase, EC 2.5.1.-
   H2O + Farnesyl diphosphate + Protoheme -> H+ + Diphosphate + Heme O  (cytosol)
   Genes: Parageobacillus_toebii_MAG_03__testmultiplegenomes.RAST.CDS.2462

30. cobyrinate L glutamine amido ligase ADP forming, EC 6.3.5.11
   2 ATP + 2 H2O + 2 L-Glutamine + Cobyrinate -> 2 H+ + 2 ADP + 2 Phosphate + 2 L-Glutamate + Cob(II)yrinate a,c diamide  (cytosol)
   Genes: Parageobacillus_toebii_MAG_03__testmultiplegenomes.RAST.CDS.2820

31. protoporphyrinogen oxidase, EC 1.3.3.4
   3 O2 + Protoporphyrinogen IX -> 3 Hydrogen peroxide + Protoporphyrin  (cytosol)
   Genes: Parageobacillus_toebii_MAG_03__testmultiplegenomes.RAST.CDS.2950